SRR9206026.asm1 (Gibbons-Lab/2021_microbiome_course_data): Redox Metabolism
Organism: an organism or community that the file does not name
7 reactions and 8 genes.
The model file names no subsystems; reactions are grouped by the subsystem or pathway that their identifiers have in BiGG, VMH, KEGG or MetaCyc, so a group may be only a fragment of its pathway.

reaction | equation | compartment | EC | gene rule | PMID
Aldehyde dehydrogenase  formaldehyde  NAD | Formaldehyde + H2O + NAD+ => Formate + 2 H+ + NADH | cytosol | 1.2.1.46 | k141_126_204 or k141_45_72 | -
CYTBD2 | 2 H+ [cytosol] + Menaquinol 8 [cytosol] + 0.5 O2 [cytosol] => H2O [cytosol] + 2 H+ [extracellular space] + Menaquinone 8 [cytosol] | several | - | k141_89_182 | -
MYCTR | 2 Mycothiol (reduced) + NADP+ <=> H+ + Mycothiol (oxidized - dimer) + NADPH | cytosol | - | k141_94_202 | -
MYCTR2 | Oxidized glutathione + 2 Mycothiol (reduced) => 2 Reduced glutathione + Mycothiol (oxidized - dimer) | cytosol | - | k141_94_202 | -
Nitronate Monooxygenase | Ethanolamine + Reduced FMN + O2 => Acetaldehyde + FMN C17H19N4O9P + Nitrite + 6 H+ | cytosol | - | k141_15_32 or k141_94_185 | -
CMCBTFL | Carboxymycobactin T (R=8 carbon, final carbon is carboxyl group) [cytosol] + Iron (Fe3+) [extracellular space] => Iron(III) chelated carboxymycobactin T (R=8 carbon, final carbon is carboxyl group) [cytosol] | several | - | k141_125_241 and k141_125_242 | -
CMCBTFU | Iron(III) chelated carboxymycobactin T (R=8 carbon, final carbon is carboxyl group) => Carboxymycobactin T (R=8 carbon, final carbon is carboxyl group) + Iron (Fe3+) + H+ | cytosol | - | k141_125_241 and k141_125_242 | -